A KEGG organism pathway
Organism: Endosymbiont of unidentified scaly snail isolate Monju (Prokaryotes > Bacteria > other Gammaproteobacteria > unclassified Gammaproteobacteria)
Derived from the reference map by orthology, which does not show that the pathway is active here.

[Reaction sequence 1]
1. alpha-D-Glucose => alpha-D-Glucose 6-phosphate. ATP + alpha-D-Glucose <=> ADP + alpha-D-Glucose 6-phosphate (R01786, EC 2.7.1.2). Catalysed by glucokinase: glk (EBS_2230).
2. alpha-D-Glucose 6-phosphate <=> D-Fructose 6-phosphate (R13199, EC 5.3.1.9). Catalysed by glucose-6-phosphate isomerase: pgi (EBS_1602).
3. D-Fructose 6-phosphate => D-Fructose 1,6-bisphosphate. ATP + D-Fructose 6-phosphate <=> ADP + D-Fructose 1,6-bisphosphate (R00756, EC 2.7.1.11). Catalysed by ATP-dependent phosphofructokinase / diphosphate-dependent phosphofructokinase: pfk (EBS_0120).
4. D-Fructose 1,6-bisphosphate <=> Glycerone phosphate + D-Glyceraldehyde 3-phosphate (R01068, EC 4.1.2.13). Catalysed by fructose-bisphosphate aldolase, class II: fbaA (EBS_1881).
5. Glycerone phosphate <=> D-Glyceraldehyde 3-phosphate. D-Glyceraldehyde 3-phosphate <=> Glycerone phosphate (R01015, EC 5.3.1.1). Catalysed by triosephosphate isomerase (TIM): tpiA (EBS_1506).
6. D-Glyceraldehyde 3-phosphate <=> 3-Phospho-D-glyceroyl phosphate. D-Glyceraldehyde 3-phosphate + Orthophosphate + NAD+ <=> 3-Phospho-D-glyceroyl phosphate + NADH + H+ (R01061, EC 1.2.1.12). Catalysed by glyceraldehyde 3-phosphate dehydrogenase (phosphorylating): gapA (EBS_1884).
7. 3-Phospho-D-glyceroyl phosphate <=> 3-Phospho-D-glycerate. ATP + 3-Phospho-D-glycerate <=> ADP + 3-Phospho-D-glyceroyl phosphate (R01512, EC 2.7.2.3). Catalysed by phosphoglycerate kinase: pgk (EBS_1883).
8. 3-Phospho-D-glycerate <=> 2-Phospho-D-glycerate. 2-Phospho-D-glycerate <=> 3-Phospho-D-glycerate (R01518, EC 5.4.2.12). Catalysed by 2,3-bisphosphoglycerate-independent phosphoglycerate mutase: EBS_0053.
9. 2-Phospho-D-glycerate <=> Phosphoenolpyruvate. 2-Phospho-D-glycerate <=> Phosphoenolpyruvate + H2O (R00658, EC 4.2.1.11). Catalysed by enolase 1/2/3: eno (EBS_1336).
10. Phosphoenolpyruvate => Pyruvate. ATP + Pyruvate <=> ADP + Phosphoenolpyruvate (R00200, EC 2.7.1.40). Catalysed by pyruvate kinase: pyk (EBS_1882).

[Reaction sequence 2]
1. Acetyl-CoA + Oxaloacetate <=> Citrate. Citrate + CoA <=> Acetyl-CoA + H2O + Oxaloacetate (R00351, EC 2.3.3.1, 2.3.3.5). Catalysed by citrate synthase: gltA (EBS_2361); 2-methylcitrate synthase: prpC (EBS_1265).
2. Citrate => Isocitrate. Citrate <=> cis-Aconitate + H2O (R01325, EC 4.2.1.3). Catalysed by aconitate hydratase 2 / 2-methylisocitrate dehydratase: acnB (EBS_1212). Then: Isocitrate <=> cis-Aconitate + H2O (R01900, EC 4.2.1.3). Catalysed by aconitate hydratase 2 / 2-methylisocitrate dehydratase: acnB. Alternatively: Citrate <=> Isocitrate (R01324, EC 4.2.1.3). Catalysed by aconitate hydratase 2 / 2-methylisocitrate dehydratase: acnB.
3. Isocitrate => 2-Oxoglutarate. Isocitrate + NADP+ <=> Oxalosuccinate + NADPH + H+ (R01899, EC 1.1.1.42). Catalysed by isocitrate dehydrogenase: icd (EBS_1557). Then: Oxalosuccinate <=> 2-Oxoglutarate + CO2 (R00268, EC 1.1.1.42). Catalysed by isocitrate dehydrogenase: icd. Alternatively: Isocitrate + NADP+ <=> 2-Oxoglutarate + CO2 + NADPH + H+ (R00267, EC 1.1.1.42). Catalysed by isocitrate dehydrogenase: icd.
4. 2-Oxoglutarate + Enzyme N6-(lipoyl)lysine => [Dihydrolipoyllysine-residue succinyltransferase] S-succinyldihydrolipoyllysine. 2-Oxoglutarate + Thiamin diphosphate <=> 3-Carboxy-1-hydroxypropyl-ThPP + CO2 (R00621, EC 1.2.4.2). Catalysed by 2-oxoglutarate dehydrogenase E1 component: sucA (EBS_0588). Then: 3-Carboxy-1-hydroxypropyl-ThPP + Enzyme N6-(lipoyl)lysine <=> [Dihydrolipoyllysine-residue succinyltransferase] S-succinyldihydrolipoyllysine + Thiamin diphosphate (R03316, EC 1.2.4.2). Catalysed by 2-oxoglutarate dehydrogenase E1 component: sucA. Alternatively: 2-Oxoglutarate + Enzyme N6-(lipoyl)lysine <=> [Dihydrolipoyllysine-residue succinyltransferase] S-succinyldihydrolipoyllysine + CO2 (R01700, EC 1.2.4.2). Catalysed by 2-oxoglutarate dehydrogenase E1 component: sucA.
5. [Dihydrolipoyllysine-residue succinyltransferase] S-succinyldihydrolipoyllysine => Succinyl-CoA + Enzyme N6-(dihydrolipoyl)lysine. Succinyl-CoA + Enzyme N6-(dihydrolipoyl)lysine <=> CoA + [Dihydrolipoyllysine-residue succinyltransferase] S-succinyldihydrolipoyllysine (R02570, EC 2.3.1.61). Catalysed by 2-oxoglutarate dehydrogenase E2 component (dihydrolipoamide succinyltransferase): sucB (EBS_0587).
6. Enzyme N6-(dihydrolipoyl)lysine => Enzyme N6-(lipoyl)lysine. Enzyme N6-(dihydrolipoyl)lysine + NAD+ <=> Enzyme N6-(lipoyl)lysine + NADH + H+ (R07618, EC 1.8.1.4). Catalysed by dihydrolipoyl dehydrogenase: EBS_0558, EBS_1470.
7. Succinyl-CoA <=> Succinate. ATP + Succinate + CoA <=> ADP + Orthophosphate + Succinyl-CoA (R00405, EC 6.2.1.5). Catalysed by succinyl-CoA synthetase alpha subunit: sucD (EBS_0461); succinyl-CoA synthetase beta subunit: sucC (EBS_0462).
8. Succinate <=> Fumarate. Quinone + Succinate <=> Hydroquinone + Fumarate (R02164, EC 1.3.5.1). Catalysed by succinate dehydrogenase flavoprotein subunit: sdhA (EBS_1271); succinate dehydrogenase iron-sulfur subunit: sdhB (EBS_1270); succinate dehydrogenase cytochrome b subunit: sdhC (EBS_1273); succinate dehydrogenase membrane anchor subunit: sdhD (EBS_1272).
9. Fumarate <=> (S)-Malate. (S)-Malate <=> Fumarate + H2O (R01082, EC 4.2.1.2). Catalysed by fumarate hydratase, class I: fumA (EBS_0586).
10. (S)-Malate <=> Oxaloacetate. (S)-Malate + NAD+ <=> Oxaloacetate + NADH + H+ (R00342, EC 1.1.1.37). Catalysed by malate dehydrogenase: mDH2 (EBS_2362).

[Reaction sequence 3]
1. beta-D-Glucose 6-phosphate => D-Glucono-1,5-lactone 6-phosphate. beta-D-Glucose 6-phosphate + NADP+ <=> D-Glucono-1,5-lactone 6-phosphate + NADPH + H+ (R02736, EC 1.1.1.363, 1.1.1.49). Catalysed by glucose-6-phosphate 1-dehydrogenase: zwf (EBS_2228). Alternatively: beta-D-Glucose 6-phosphate + NAD+ <=> D-Glucono-1,5-lactone 6-phosphate + NADH + H+ (R10907, EC 1.1.1.363). Catalysed by glucose-6-phosphate 1-dehydrogenase: zwf.
2. D-Glucono-1,5-lactone 6-phosphate => 6-Phospho-D-gluconate. D-Glucono-1,5-lactone 6-phosphate + H2O <=> 6-Phospho-D-gluconate (R02035, EC 3.1.1.31). Catalysed by 6-phosphogluconolactonase: pgl (EBS_2229).
3. 6-Phospho-D-gluconate => D-Ribulose 5-phosphate. 6-Phospho-D-gluconate + NADP+ <=> D-Ribulose 5-phosphate + CO2 + NADPH + H+ (R01528, EC 1.1.1.44). Catalysed by 6-phosphogluconate dehydrogenase: gnd (EBS_2227). Alternatively: 6-Phospho-D-gluconate + NAD+ <=> D-Ribulose 5-phosphate + CO2 + NADH + H+ (R10221, EC 1.1.1.343). Catalysed by 6-phosphogluconate dehydrogenase: gnd.

[Reaction sequence 4 (genes listed for only part of it)]
1. Oxaloacetate + Propanoyl-CoA <=> 2-Methylcitrate. 2-Methylcitrate + CoA <=> Propanoyl-CoA + Oxaloacetate + H2O (R00931, EC 2.3.3.5). Catalysed by 2-methylcitrate synthase: prpC.
2. 2-Methylcitrate => 2-Methyl-trans-aconitate. Reaction R11263. No gene is listed for this step.
3. 2-Methyl-trans-aconitate => (Z)-But-2-ene-1,2,3-tricarboxylate. Reaction R11264. No gene is listed for this step.
Alternative to steps 2-3: 2-Methylcitrate => (Z)-But-2-ene-1,2,3-tricarboxylate. 2-Methylcitrate <=> (Z)-But-2-ene-1,2,3-tricarboxylate + H2O (R04424, EC 4.2.1.79). Catalysed by 2-methylcitrate dehydratase: prpD (EBS_1264).
4. (Z)-But-2-ene-1,2,3-tricarboxylate <=> (2S,3R)-3-Hydroxybutane-1,2,3-tricarboxylate. (2S,3R)-3-Hydroxybutane-1,2,3-tricarboxylate <=> (Z)-But-2-ene-1,2,3-tricarboxylate + H2O (R04425, EC 4.2.1.99). Catalysed by aconitate hydratase 2 / 2-methylisocitrate dehydratase: acnB.
5. (2S,3R)-3-Hydroxybutane-1,2,3-tricarboxylate <=> Succinate. (2S,3R)-3-Hydroxybutane-1,2,3-tricarboxylate <=> Pyruvate + Succinate (R00409, EC 4.1.3.30). Catalysed by isocitrate/methylisocitrate lyase: EBS_1647; methylisocitrate lyase: prpB (EBS_1266).
6. Succinate <=> Fumarate. Reaction R02164 (sdhA, sdhB, sdhC, sdhD), as in step 8 of reaction sequence 2.
7. Fumarate <=> (S)-Malate. Reaction R01082 (fumA), as in step 9 of reaction sequence 2.
8. (S)-Malate <=> Oxaloacetate. Reaction R00342 (mDH2), as in step 10 of reaction sequence 2.

[Reaction sequence 5]
1. Acetyl-CoA + Oxaloacetate <=> Citrate. Reaction R00351 (gltA, prpC), as in step 1 of reaction sequence 2.
2. Citrate => cis-Aconitate. Reaction R01325 (acnB), as in step 2 of reaction sequence 2.
3. cis-Aconitate => Isocitrate. Reaction R01900 (acnB), as in step 2 of reaction sequence 2.
4. Isocitrate => Glyoxylate. Isocitrate <=> Succinate + Glyoxylate (R00479, EC 4.1.3.1). Catalysed by isocitrate/methylisocitrate lyase: EBS_1647.
5. Acetyl-CoA + Glyoxylate <=> (S)-Malate. (S)-Malate + CoA <=> Acetyl-CoA + H2O + Glyoxylate (R00472, EC 2.3.3.9). Catalysed by malate synthase: EBS_1649.
6. (S)-Malate <=> Oxaloacetate. Reaction R00342 (mDH2), as in step 10 of reaction sequence 2.

[Reaction sequence 6]
1. Glycine + Lipoylprotein <=> [Protein]-S8-aminomethyldihydrolipoyllysine + CO2 (R03425, EC 1.4.4.2). Catalysed by glycine cleavage system P protein (glycine dehydrogenase) subunit 1: EBS_2320; glycine cleavage system P protein (glycine dehydrogenase) subunit 2: EBS_2318.
2. [Protein]-S8-aminomethyldihydrolipoyllysine + Tetrahydrofolate <=> Dihydrolipoylprotein + 5,10-Methylenetetrahydrofolate + Ammonia (R04125, EC 2.1.2.10). Catalysed by glycine cleavage system T protein (aminomethyltransferase): gcvT (EBS_2322).
3. Dihydrolipoylprotein => Lipoylprotein. Dihydrolipoylprotein + NAD+ <=> Lipoylprotein + NADH + H+ (R03815, EC 1.8.1.4). Catalysed by dihydrolipoyl dehydrogenase: EBS_0558, EBS_1470.
4. From the substrate of step 2: Glycine + Tetrahydrofolate => Ammonia + 5,10-Methylenetetrahydrofolate. Glycine + Tetrahydrofolate + NAD+ <=> 5,10-Methylenetetrahydrofolate + Ammonia + CO2 + NADH + H+ (R01221, EC 1.4.1.27). Catalysed by glycine cleavage system P protein (glycine dehydrogenase) subunit 1: EBS_2320; glycine cleavage system P protein (glycine dehydrogenase) subunit 2: EBS_2318; dihydrolipoyl dehydrogenase: EBS_0558, EBS_1470; glycine cleavage system T protein (aminomethyltransferase): gcvT; glycine cleavage system H protein: gcvH (EBS_2321).

[Reaction sequence 7]
1. 3-Phospho-D-glycerate => 3-Phosphonooxypyruvate. 3-Phospho-D-glycerate + NAD+ <=> 3-Phosphonooxypyruvate + NADH + H+ (R01513, EC 1.1.1.95). Catalysed by D-3-phosphoglycerate dehydrogenase / 2-oxoglutarate reductase: serA (EBS_1050).
2. 3-Phosphonooxypyruvate => O-Phospho-L-serine. O-Phospho-L-serine + 2-Oxoglutarate <=> 3-Phosphonooxypyruvate + L-Glutamate (R04173, EC 2.6.1.52). Catalysed by phosphoserine aminotransferase: serC (EBS_1049).
3. O-Phospho-L-serine => L-Serine. O-Phospho-L-serine + H2O <=> L-Serine + Orthophosphate (R00582, EC 3.1.3.3). Catalysed by phosphoserine phosphatase: serB (EBS_2124).

[Reaction sequence 8 (genes listed for only part of it)]
1. CO2 + D-Ribulose 1,5-bisphosphate => 3-Phospho-D-glycerate. D-Ribulose 1,5-bisphosphate + CO2 + H2O <=> 2 3-Phospho-D-glycerate (R00024, EC 4.1.1.39). Catalysed by ribulose-bisphosphate carboxylase large chain: EBS_0696, EBS_0699; ribulose-bisphosphate carboxylase small chain: rbcS (EBS_0695).
2. 3-Phospho-D-glycerate <=> 3-Phospho-D-glyceroyl phosphate. Reaction R01512 (pgk), as in step 7 of reaction sequence 1.
3. 3-Phospho-D-glyceroyl phosphate <=> D-Glyceraldehyde 3-phosphate. Reaction R01061 (gapA), as in step 6 of reaction sequence 1.
4. D-Glyceraldehyde 3-phosphate <=> Glycerone phosphate. Reaction R01015 (tpiA), as in step 5 of reaction sequence 1.
5. D-Glyceraldehyde 3-phosphate + Glycerone phosphate <=> D-Fructose 1,6-bisphosphate. Reaction R01068 (fbaA), as in step 4 of reaction sequence 1.
6. D-Fructose 1,6-bisphosphate => D-Fructose 6-phosphate. Reaction R00762. No gene is listed for this step.
7. D-Fructose 6-phosphate + D-Glyceraldehyde 3-phosphate <=> D-Erythrose 4-phosphate + D-Xylulose 5-phosphate (R01067, EC 2.2.1.1). Catalysed by transketolase: tktA (EBS_1885).
8. D-Erythrose 4-phosphate + Glycerone phosphate => Sedoheptulose 1,7-bisphosphate. Sedoheptulose 1,7-bisphosphate <=> Glycerone phosphate + D-Erythrose 4-phosphate (R01829, EC 4.1.2.13). Catalysed by fructose-bisphosphate aldolase, class II: fbaA.
9. From the product of step 7: D-Erythrose 4-phosphate + D-Fructose 6-phosphate <=> Sedoheptulose 7-phosphate + D-Glyceraldehyde 3-phosphate. Reaction R08575. No gene is listed for this step.
10. From the product of step 8: Sedoheptulose 1,7-bisphosphate => Sedoheptulose 7-phosphate. Reaction R01845. No gene is listed for this step.
11. Sedoheptulose 7-phosphate + D-Glyceraldehyde 3-phosphate <=> D-Ribose 5-phosphate + D-Xylulose 5-phosphate (R01641, EC 2.2.1.1). Catalysed by transketolase: tktA.
12. D-Ribose 5-phosphate <=> D-Ribulose 5-phosphate (R01056, EC 5.3.1.6). Catalysed by ribose 5-phosphate isomerase A: rpiA (EBS_2340).
13. From the product of step 11: D-Xylulose 5-phosphate <=> D-Ribulose 5-phosphate. D-Ribulose 5-phosphate <=> D-Xylulose 5-phosphate (R01529, EC 5.1.3.1). Catalysed by ribulose-phosphate 3-epimerase: rpe (EBS_2072).
14. D-Ribulose 5-phosphate => D-Ribulose 1,5-bisphosphate. ATP + D-Ribulose 5-phosphate <=> ADP + D-Ribulose 1,5-bisphosphate (R01523, EC 2.7.1.19). Catalysed by phosphoribulokinase: prkB (EBS_0414).

[Reaction sequence 9 (genes listed for only part of it)]
1. D-Ribulose 1,5-bisphosphate => 2-Phosphoglycolate + 3-Phospho-D-glycerate. D-Ribulose 1,5-bisphosphate + Oxygen <=> 3-Phospho-D-glycerate + 2-Phosphoglycolate (R03140, EC 4.1.1.39). Catalysed by ribulose-bisphosphate carboxylase large chain: EBS_0696, EBS_0699; ribulose-bisphosphate carboxylase small chain: rbcS.
2. 2-Phosphoglycolate => Glycolate. Reaction R01334. No gene is listed for this step.
3. Glycolate + Oxygen => Glyoxylate + Hydrogen peroxide. Reaction R00475. No gene is listed for this step.
4. Hydrogen peroxide => Oxygen. Reaction R00009. No gene is listed for this step.
5. From the product of step 3: Glyoxylate + L-Glutamate => 2-Oxoglutarate + Glycine. Glycine + 2-Oxoglutarate <=> Glyoxylate + L-Glutamate (R00372, EC 2.6.1.44). Catalysed by alanine-glyoxylate transaminase / serine-glyoxylate transaminase / serine-pyruvate transaminase: EBS_0809.
Alternative to step 5: Glyoxylate => Glycine. L-Alanine + Glyoxylate <=> Pyruvate + Glycine (R00369, EC 2.6.1.44). Catalysed by alanine-glyoxylate transaminase / serine-glyoxylate transaminase / serine-pyruvate transaminase: EBS_0809.
6. Glycine => L-Serine. 5,10-Methylenetetrahydrofolate + Glycine + H2O <=> Tetrahydrofolate + L-Serine (R00945, EC 2.1.2.1). Catalysed by glycine hydroxymethyltransferase: glyA (EBS_0765).
7. L-Serine + Glyoxylate <=> Hydroxypyruvate + Glycine (R00588, EC 2.6.1.45). Catalysed by alanine-glyoxylate transaminase / serine-glyoxylate transaminase / serine-pyruvate transaminase: EBS_0809.
8. Hydroxypyruvate => D-Glycerate. D-Glycerate + NAD+ <=> Hydroxypyruvate + NADH + H+ (R01388, EC 1.1.1.29). Catalysed by glycerate dehydrogenase: hprA (EBS_1996).
9. D-Glycerate => 3-Phospho-D-glycerate. ATP + D-Glycerate <=> ADP + 3-Phospho-D-glycerate (R01514, EC 2.7.1.31). Catalysed by D-glycerate 3-kinase: EBS_0680.
10. From the product of step 7: Glycine => Ammonia. Reaction R01221 (EBS_2320, EBS_2318, EBS_0558, EBS_1470, gcvT, gcvH), as in step 4 of reaction sequence 6.

[Reaction sequence 10 (genes listed for only part of it)]
1. Phosphoenolpyruvate => Oxaloacetate. Orthophosphate + Oxaloacetate <=> H2O + Phosphoenolpyruvate + CO2 (R00345, EC 4.1.1.31). Catalysed by phosphoenolpyruvate carboxylase: ppc (EBS_1603).
2. Oxaloacetate <=> (S)-Malate. Reaction R00343. No gene is listed for this step.
3. (S)-Malate <=> Pyruvate + CO2. (S)-Malate + NADP+ <=> Pyruvate + CO2 + NADPH + H+ (R00216, EC 1.1.1.40). Catalysed by malate dehydrogenase (oxaloacetate-decarboxylating)(NADP+): maeB (EBS_2363).
4. Pyruvate => Phosphoenolpyruvate. Reaction R00206. No gene is listed for this step.

[Further reactions]
Acetyl-CoA => Malonyl-CoA. ATP + Acetyl-CoA + HCO3- <=> ADP + Orthophosphate + Malonyl-CoA (R00742, EC 6.4.1.2). Catalysed by acetyl-CoA carboxylase, biotin carboxylase subunit: accC (EBS_1967); acetyl-CoA carboxylase carboxyl transferase subunit alpha: accA (EBS_1445); acetyl-CoA carboxylase carboxyl transferase subunit beta: accD (EBS_1222); acetyl-CoA carboxylase biotin carboxyl carrier protein: accB (EBS_1966).
3-Hydroxypropionyl-CoA => Propenoyl-CoA. 3-Hydroxypropionyl-CoA <=> Propenoyl-CoA + H2O (R03045, EC 4.2.1.17). Catalysed by 3-hydroxyacyl-CoA dehydrogenase / enoyl-CoA hydratase / 3-hydroxybutyryl-CoA epimerase: EBS_1158.
Crotonoyl-CoA <=> (S)-3-Hydroxybutanoyl-CoA. (S)-3-Hydroxybutanoyl-CoA <=> Crotonoyl-CoA + H2O (R03026, EC 4.2.1.17). Catalysed by 3-hydroxyacyl-CoA dehydrogenase / enoyl-CoA hydratase / 3-hydroxybutyryl-CoA epimerase: EBS_1158.
(S)-3-Hydroxybutanoyl-CoA <=> Acetoacetyl-CoA. (S)-3-Hydroxybutanoyl-CoA + NAD+ <=> Acetoacetyl-CoA + NADH + H+ (R01975, EC 1.1.1.35). Catalysed by 3-hydroxyacyl-CoA dehydrogenase / enoyl-CoA hydratase / 3-hydroxybutyryl-CoA epimerase: EBS_1158.
Acetoacetyl-CoA <=> Acetyl-CoA. 2 Acetyl-CoA <=> CoA + Acetoacetyl-CoA (R00238, EC 2.3.1.9). Catalysed by acetyl-CoA C-acetyltransferase: atoB (EBS_1710).
Pyruvate => Oxaloacetate. ATP + Pyruvate + HCO3- <=> ADP + Orthophosphate + Oxaloacetate (R00344, EC 6.4.1.1). Catalysed by pyruvate carboxylase subunit A: pycA (EBS_1372); pyruvate carboxylase subunit B: EBS_1371.
Coenzyme M 7-mercaptoheptanoylthreonine-phosphate heterodisulfide => Coenzyme B + Coenzyme M. Coenzyme B + Coenzyme M + 2 Oxidized ferredoxin <=> Coenzyme M 7-mercaptoheptanoylthreonine-phosphate heterodisulfide + 2 Reduced ferredoxin + 2 H+ (R11931, EC 1.8.7.3). Catalysed by heterodisulfide reductase subunit B2: hdrB (EBS_2145); heterodisulfide reductase subunit C2: hdrC (EBS_2144).
Coenzyme M 7-mercaptoheptanoylthreonine-phosphate heterodisulfide => Coenzyme B + Coenzyme M. Coenzyme B + Coenzyme M + 2 Coenzyme F420 + 2 Reduced ferredoxin + 2 H+ <=> Coenzyme M 7-mercaptoheptanoylthreonine-phosphate heterodisulfide + 2 Reduced coenzyme F420 + 2 Oxidized ferredoxin (R11928, EC 1.8.98.4). Catalysed by heterodisulfide reductase subunit B2: hdrB; heterodisulfide reductase subunit C2: hdrC.
Coenzyme M 7-mercaptoheptanoylthreonine-phosphate heterodisulfide => Coenzyme B + Coenzyme M. Coenzyme B + Coenzyme M + 2 Reduced ferredoxin + 2 H+ <=> Coenzyme M 7-mercaptoheptanoylthreonine-phosphate heterodisulfide + 2 Oxidized ferredoxin + 2 Hydrogen (R11943, EC 1.8.98.5). Catalysed by heterodisulfide reductase subunit B2: hdrB; heterodisulfide reductase subunit C2: hdrC.
Coenzyme M 7-mercaptoheptanoylthreonine-phosphate heterodisulfide => Coenzyme B + Coenzyme M. Coenzyme B + Coenzyme M + 2 Reduced ferredoxin + 2 CO2 + 2 H+ <=> Coenzyme M 7-mercaptoheptanoylthreonine-phosphate heterodisulfide + 2 Oxidized ferredoxin + 2 Formate (R11944, EC 1.8.98.6). Catalysed by heterodisulfide reductase subunit B2: hdrB; heterodisulfide reductase subunit C2: hdrC.
Acetate => Acetyl-CoA. ATP + Acetate + CoA <=> AMP + Diphosphate + Acetyl-CoA (R00235, EC 6.2.1.1). Catalysed by acetyl-CoA synthetase: acs (EBS_1836).
10-Formyltetrahydrofolate => 5,10-Methenyltetrahydrofolate. 5,10-Methenyltetrahydrofolate + H2O <=> 10-Formyltetrahydrofolate + H+ (R01655, EC 3.5.4.9). Catalysed by methylenetetrahydrofolate dehydrogenase (NADP+) / methenyltetrahydrofolate cyclohydrolase: folD (EBS_0763).
5,10-Methenyltetrahydrofolate => 5,10-Methylenetetrahydrofolate. 5,10-Methylenetetrahydrofolate + NADP+ <=> 5,10-Methenyltetrahydrofolate + NADPH (R01220, EC 1.5.1.5). Catalysed by methylenetetrahydrofolate dehydrogenase (NADP+) / methenyltetrahydrofolate cyclohydrolase: folD.
5,10-Methylenetetrahydrofolate => 5-Methyltetrahydrofolate. 5-Methyltetrahydrofolate + NAD+ <=> 5,10-Methylenetetrahydrofolate + NADH + H+ (R07168, EC 1.5.1.54). Catalysed by methylenetetrahydrofolate reductase (NADH): metF (EBS_1890).
L-Serine => O-Acetyl-L-serine. L-Serine + Acetyl-CoA <=> O-Acetyl-L-serine + CoA (R00586, EC 2.3.1.30). Catalysed by serine O-acetyltransferase: cysE (EBS_0962).
D-Ribose 5-phosphate <=> 5-Phospho-alpha-D-ribose 1-diphosphate. ATP + D-Ribose 5-phosphate <=> AMP + 5-Phospho-alpha-D-ribose 1-diphosphate (R01049, EC 2.7.6.1). Catalysed by ribose-phosphate pyrophosphokinase: EBS_0162, EBS_0374.
Pyruvate => Acetyl-CoA. Pyruvate + CoA + NAD+ <=> Acetyl-CoA + CO2 + NADH + H+ (R00209, EC 1.2.1.104). Catalysed by pyruvate dehydrogenase E1 component: aceE (EBS_0556); dihydrolipoyl dehydrogenase: EBS_0558, EBS_1470; pyruvate dehydrogenase E2 component (dihydrolipoyllysine-residue acetyltransferase): aceF (EBS_0557).
2-Oxoglutarate => Succinyl-CoA. 2-Oxoglutarate + CoA + NAD+ <=> Succinyl-CoA + CO2 + NADH + H+ (R08549, EC 1.2.1.105). Catalysed by 2-oxoglutarate dehydrogenase E1 component: sucA; dihydrolipoyl dehydrogenase: EBS_0558, EBS_1470; 2-oxoglutarate dehydrogenase E2 component (dihydrolipoamide succinyltransferase): sucB.
alpha-D-Glucose 6-phosphate <=> beta-D-Fructose 6-phosphate (R02740, EC 5.3.1.9). Catalysed by glucose-6-phosphate isomerase: pgi.
L-Serine => Ammonia + Pyruvate. L-Serine <=> Pyruvate + Ammonia (R00220, EC 4.3.1.17, 4.3.1.19). Catalysed by L-serine dehydratase: sdaA (EBS_0985); threonine dehydratase: ilvA (EBS_2339).

This pathway is Carbon metabolism - Endosymbiont of unidentified scaly snail isolate Monju.
KEGG pathway enm01200
Class: Pathway map

Carbon metabolism is the most basic aspect of life. This map presents an overall view of central carbon metabolism, where the number of carbons is shown for each compound denoted by a circle, excluding a cofactor (CoA, CoM, THF, or THMPT) that is replaced by an asterisk. The map contains carbon utilization pathways of glycolysis (map00010), pentose phosphate pathway (map00030), and citrate cycle (map00020), and six known carbon fixation pathways (map00710 and map00720) as well as some pathways of methane metabolism (map00680). The six carbon fixation pathways are: (1) reductive pentose phosphate cycle (Calvin cycle) in plants and cyanobacteria that perform oxygenic photosynthesis, (2) reductive citrate cycle in photosynthetic green sulfur bacteria and some chemolithoautotrophs, (3) 3-hydroxypropionate bi-cycle in photosynthetic green nonsulfur bacteria, two variants of 4-hydroxybutyrate pathways in Crenarchaeota called (4) hydroxypropionate-hydroxybutyrate cycle and (5) dicarboxylate-hydroxybutyrate cycle, and (6) reductive acetyl-CoA pathway in methanogenic bacteria.

[Modules complete in this genome]
Serine biosynthesis, glycerate-3P => serine (M00020)
Citrate cycle, first carbon oxidation, oxaloacetate => 2-oxoglutarate (M00010)
Citrate cycle, second carbon oxidation, 2-oxoglutarate => oxaloacetate (M00011)
Glyoxylate cycle (M00012)
Glycolysis, core module involving three-carbon compounds (M00002)
PRPP biosynthesis, ribose-5P => PRPP (M00005)
Pentose phosphate pathway, oxidative phase, glucose-6P => ribulose-5P (M00006)
Glycolysis (Embden-Meyerhof pathway), glucose => pyruvate (M00001)
Citrate cycle (TCA cycle, Krebs cycle) (M00009)
Glycine cleavage system (M00621)
CAM (Crassulacean acid metabolism), dark (M00168)
Pyruvate oxidation, pyruvate => acetyl-CoA (M00307)
Methylcitrate cycle (M00982)
